al2.chip20-batch13.240401_constrained (YahyaFarooqi/AntiGEM): Transport
Organism: Bacillus subtilis subsp. subtilis str. 168
11 reactions and 25 genes.
The model file names no subsystems; reactions are grouped by the subsystem or pathway that their identifiers have in BiGG, VMH, KEGG or MetaCyc, so a group may be only a fragment of its pathway.

1. 3  AMP transport inout via proton symport
   3 AMP [extracellular space] + H+ [extracellular space] → 3 AMP [cytosol] + H+ [cytosol] Closed in the default model.

2. L phenylalanine reversible transport via proton symport
   H+ [extracellular space] + L-Phenylalanine [extracellular space] → H+ [cytosol] + L-Phenylalanine [cytosol] Closed in the default model.

3. Calcium transport inout via proton antiporter
   Calcium [extracellular space] + H+ [cytosol] → Calcium [cytosol] + H+ [extracellular space]
   Genes: chaA [BSU07920]

4. Ferric iron uptake, plasma membrane
   Iron (Fe3+) [extracellular space] → Iron (Fe3+) [cytosol]
   Genes: efeU [BSU38280] and efeM [BSU38270] and efeB [BSU38260]

5. L glutamate transport via proton symport  reversible
   L-Glutamate [extracellular space] + H+ [extracellular space] → L-Glutamate [cytosol] + H+ [cytosol]
   Genes: gltT [BSU10220] or gltP [BSU02340]

6. Potassium transport via uniport (facilitated diffusion)
   Potassium [extracellular space] → Potassium [cytosol]
   Genes: kbfO [BSU31322]

7. L-methionine transport via ABC system
   ATP [cytosol] + H2O [cytosol] + L-Methionine [extracellular space] → ADP [cytosol] + H+ [cytosol] + L-Methionine [cytosol] + Phosphate [cytosol]
   Genes: (metQ [BSU32730] and metP [BSU32740] and metN [BSU32750]) or (tcyJ [BSU29380] and tcyK [BSU29370] and tcyL [BSU29360] and tcyM [BSU29350] and tcyN [BSU29340]) Closed in the default model.

8. Magnesium transport in/out via permease (no H+)
   Magnesium [extracellular space] → Magnesium [cytosol]
   Genes: mgtE [BSU13300] or yfjQ [BSU08000] or yqxL [BSU24740]

9. Sulfate transport in via proton symport
   H+ [extracellular space] + Sulfate [extracellular space] → H+ [cytosol] + Sulfate [cytosol]
   Genes: ybaR [BSU01580] or cysP [BSU15580] or yvdB [BSU34660]

10. L tryptophan reversible transport via proton symport
   H+ [extracellular space] + L-Tryptophan [extracellular space] → H+ [cytosol] + L-Tryptophan [cytosol]
   Genes: trpP [BSU10010]

11. D-glucose transport via PEP:Pyr PTS
   D-Glucose [extracellular space] + Phosphoenolpyruvate [cytosol] → D-Glucose 6-phosphate [cytosol] + Pyruvate [cytosol]
   Genes: ptsG [BSU13890] and ptsH [BSU13900] and ptsI [BSU13910]